# Penicillin and cephalosporin biosynthesis - Bacillus cereus Q1
KEGG pathway bcq00311
Organism: Bacillus cereus Q1 (Prokaryotes > Bacteria > Bacilli > Bacillus)
Derived from the reference map by orthology, which does not show that the pathway is active here.
Class: Metabolism > Biosynthesis of other secondary metabolites

Penicillins (Penams) and cephalosporins (cephems) are beta-lactam antibiotics containing 6-aminopenicillanate (6-APA) and 7-aminocephalosporanate (7-ACA) nuclei, respectively. 6-APA and 7-ACA are key intermediates for a variety of semisynthetic penicillin and cephalosporin derivatives. Penicillins are produced only by fungi, while cephalosporins (including cephamycins) are produced by fungi and bacteria. Both antibiotics are synthesized from L-2-aminoadipate, L-cysteine and L-valine through a common pathway. It starts with the condensation of these three amino acids by the non-ribosomal peptide synthetase to form the tripeptide delta-(L-2-aminoadipyl)-L-cysteinyl-D-valine (ACV). The linear ACV tripeptide is then converted to bicyclic isopenicillin N by isopenicillin N synthase, in which the beta-lactam ring is formed. Isopenicillin N is the branch point of penicillin and cephalosporin pathways.

## Reactions
- Penicillin => 6-Aminopenicillanate. Penicillin + H2O <=> Carboxylate + 6-Aminopenicillanate (R02170, EC 3.5.1.11). Catalysed by penicillin G amidase: BCQ_3080; penicillin V amidase: cbaH (BCQ_3553).
- Penicillin => Penicilloic acid. Penicillin + H2O <=> Penicilloic acid (R06363, EC 3.5.2.6). Catalysed by beta-lactamase class A: bla (BCQ_2417).
